One subsystem of Brevibacterium_linens_Metacyc (JunGeng/Microbiota-D3), a genome-scale metabolic model of Brevibacterium linens: 3 reactions and 3 genes.

1. acetyl-CoA C-acetyltransferase;acetoacetyl-CoA thiolase;acetyl-CoA acetyltransferase;acetoacetyl-CoA beta-ketothiolase, EC 2.3.1.9
   2 acetyl-CoA ⇌ acetoacetyl-CoA + CoA  (system)
   Genes: WP_062861562.1

2. butyryl-CoA dehydrogenase;butanoyl-CoA dehydrogenase, EC 1.3.8.1
   butanoyl-CoA + ETF-Oxidized + H+ ⇌ crotonyl-CoA + ETF-Reduced  (system)
   Genes: WP_039206273.1
   Evidence: PMID 13130521, 13319294, 13130522, 7601336

3. crotonyl-CoA hydratase, EC 4.2.1.55
   (3R)-3-hydroxybutanoyl-CoA → crotonyl-CoA + H2O  (system)
   Genes: WP_062860505.1

Genes: WP_062861562.1, WP_039206273.1, WP_062860505.1

Subsystem: acetyl-CoA fermentation to butanoate II